Path2Models BMID000000142470: N-Glycan biosynthesis
Organism: Oscillatoria nigro-viridis PCC 7112
1 reaction and 4 genes.
The model assigns no subsystems; reactions are grouped by the KEGG pathway of their KEGG reaction, so a group may be only a fragment of its pathway. Arrows are two-way because the pipeline did not curate directions.

- H(+) + GDP-alpha-D-mannose + Dolichyl phosphate <-> Dolichyl phosphate D-mannose + GDP(2-) in the intracellular. GDPmannose:dolichyl-phosphate O-beta-D-mannosyltransferase (EC 2.4.1.83), encoded by Osc7112_0102 or Osc7112_3344 or Osc7112_4826 or Osc7112_5528.